Pathway: Carbon metabolism - Betaproteobacteria bacterium UKL13-2
KEGG pathway beb01200
Organism: Betaproteobacteria bacterium UKL13-2 (Prokaryotes > Bacteria > Betaproteobacteria > unclassified Betaproteobacteria)
Projected from a reference pathway through KEGG orthologs, so not all of it need apply to this organism.
Class: Pathway map

Carbon metabolism is the most basic aspect of life. This map presents an overall view of central carbon metabolism, where the number of carbons is shown for each compound denoted by a circle, excluding a cofactor (CoA, CoM, THF, or THMPT) that is replaced by an asterisk. The map contains carbon utilization pathways of glycolysis (map00010), pentose phosphate pathway (map00030), and citrate cycle (map00020), and six known carbon fixation pathways (map00710 and map00720) as well as some pathways of methane metabolism (map00680). The six carbon fixation pathways are: (1) reductive pentose phosphate cycle (Calvin cycle) in plants and cyanobacteria that perform oxygenic photosynthesis, (2) reductive citrate cycle in photosynthetic green sulfur bacteria and some chemolithoautotrophs, (3) 3-hydroxypropionate bi-cycle in photosynthetic green nonsulfur bacteria, two variants of 4-hydroxybutyrate pathways in Crenarchaeota called (4) hydroxypropionate-hydroxybutyrate cycle and (5) dicarboxylate-hydroxybutyrate cycle, and (6) reductive acetyl-CoA pathway in methanogenic bacteria.

Glycolysis (Embden-Meyerhof pathway), glucose => pyruvate (module M00001, complete in this genome)
(1) alpha-D-Glucose => alpha-D-Glucose 6-phosphate. ATP + alpha-D-Glucose <=> ADP + alpha-D-Glucose 6-phosphate (R01786, EC 2.7.1.2). Catalysed by glucokinase: AEM42_02480.
(2) alpha-D-Glucose 6-phosphate <=> D-Fructose 6-phosphate (R13199, EC 5.3.1.9). Catalysed by glucose-6-phosphate isomerase: AEM42_06905.
(3) D-Fructose 6-phosphate => D-Fructose 1,6-bisphosphate. ATP + D-Fructose 6-phosphate <=> ADP + D-Fructose 1,6-bisphosphate (R00756, EC 2.7.1.11). Catalysed by ATP-dependent phosphofructokinase / diphosphate-dependent phosphofructokinase: AEM42_05710.
(4) D-Fructose 1,6-bisphosphate <=> Glycerone phosphate + D-Glyceraldehyde 3-phosphate (R01068, EC 4.1.2.13). Catalysed by fructose-bisphosphate aldolase, class II: AEM42_00105.
(5) Glycerone phosphate <=> D-Glyceraldehyde 3-phosphate. D-Glyceraldehyde 3-phosphate <=> Glycerone phosphate (R01015, EC 5.3.1.1). Catalysed by triosephosphate isomerase (TIM): AEM42_11885.
(6) D-Glyceraldehyde 3-phosphate <=> 3-Phospho-D-glyceroyl phosphate. D-Glyceraldehyde 3-phosphate + Orthophosphate + NAD+ <=> 3-Phospho-D-glyceroyl phosphate + NADH + H+ (R01061, EC 1.2.1.12). Catalysed by glyceraldehyde 3-phosphate dehydrogenase (phosphorylating): gapA (AEM42_00125).
(7) 3-Phospho-D-glyceroyl phosphate <=> 3-Phospho-D-glycerate. ATP + 3-Phospho-D-glycerate <=> ADP + 3-Phospho-D-glyceroyl phosphate (R01512, EC 2.7.2.3). Catalysed by phosphoglycerate kinase: AEM42_00120.
(8) 3-Phospho-D-glycerate <=> 2-Phospho-D-glycerate. 2-Phospho-D-glycerate <=> 3-Phospho-D-glycerate (R01518, EC 5.4.2.11). Catalysed by 2,3-bisphosphoglycerate-dependent phosphoglycerate mutase: gpmA (AEM42_03130).
(9) 2-Phospho-D-glycerate <=> Phosphoenolpyruvate. 2-Phospho-D-glycerate <=> Phosphoenolpyruvate + H2O (R00658, EC 4.2.1.11). Catalysed by enolase 1/2/3: eno (AEM42_05470).
(10) Phosphoenolpyruvate => Pyruvate. ATP + Pyruvate <=> ADP + Phosphoenolpyruvate (R00200, EC 2.7.1.40). Catalysed by pyruvate kinase: AEM42_00115.

Citrate cycle (TCA cycle, Krebs cycle) (module M00009, complete in this genome)
(1) Acetyl-CoA + Oxaloacetate <=> Citrate. Citrate + CoA <=> Acetyl-CoA + H2O + Oxaloacetate (R00351, EC 2.3.3.1, 2.3.3.5). Catalysed by citrate synthase: gltA (AEM42_06115); 2-methylcitrate synthase: AEM42_12695.
(2) Citrate => Isocitrate. Citrate <=> cis-Aconitate + H2O (R01325, EC 4.2.1.3). Catalysed by aconitate hydratase A / 2-methylisocitrate dehydratase: acnA (AEM42_06050). Then: Isocitrate <=> cis-Aconitate + H2O (R01900, EC 4.2.1.3). Catalysed by aconitate hydratase A / 2-methylisocitrate dehydratase: acnA. Alternatively: Citrate <=> Isocitrate (R01324, EC 4.2.1.3). Catalysed by aconitate hydratase A / 2-methylisocitrate dehydratase: acnA.
(3) Isocitrate => 2-Oxoglutarate. Isocitrate + NADP+ <=> Oxalosuccinate + NADPH + H+ (R01899, EC 1.1.1.42). Catalysed by isocitrate dehydrogenase: AEM42_02375. Then: Oxalosuccinate <=> 2-Oxoglutarate + CO2 (R00268, EC 1.1.1.42). Catalysed by isocitrate dehydrogenase: AEM42_02375. Alternatively: Isocitrate + NADP+ <=> 2-Oxoglutarate + CO2 + NADPH + H+ (R00267, EC 1.1.1.42). Catalysed by isocitrate dehydrogenase: AEM42_02375.
(4) 2-Oxoglutarate + Enzyme N6-(lipoyl)lysine => [Dihydrolipoyllysine-residue succinyltransferase] S-succinyldihydrolipoyllysine. 2-Oxoglutarate + Thiamin diphosphate <=> 3-Carboxy-1-hydroxypropyl-ThPP + CO2 (R00621, EC 1.2.4.2). Catalysed by 2-oxoglutarate dehydrogenase E1 component: sucA (AEM42_06120). Then: 3-Carboxy-1-hydroxypropyl-ThPP + Enzyme N6-(lipoyl)lysine <=> [Dihydrolipoyllysine-residue succinyltransferase] S-succinyldihydrolipoyllysine + Thiamin diphosphate (R03316, EC 1.2.4.2). Catalysed by 2-oxoglutarate dehydrogenase E1 component: sucA. Alternatively: 2-Oxoglutarate + Enzyme N6-(lipoyl)lysine <=> [Dihydrolipoyllysine-residue succinyltransferase] S-succinyldihydrolipoyllysine + CO2 (R01700, EC 1.2.4.2). Catalysed by 2-oxoglutarate dehydrogenase E1 component: sucA.
(5) [Dihydrolipoyllysine-residue succinyltransferase] S-succinyldihydrolipoyllysine => Succinyl-CoA + Enzyme N6-(dihydrolipoyl)lysine. Succinyl-CoA + Enzyme N6-(dihydrolipoyl)lysine <=> CoA + [Dihydrolipoyllysine-residue succinyltransferase] S-succinyldihydrolipoyllysine (R02570, EC 2.3.1.61). Catalysed by 2-oxoglutarate dehydrogenase E2 component (dihydrolipoamide succinyltransferase): AEM42_06125.
(6) Enzyme N6-(dihydrolipoyl)lysine => Enzyme N6-(lipoyl)lysine. Enzyme N6-(dihydrolipoyl)lysine + NAD+ <=> Enzyme N6-(lipoyl)lysine + NADH + H+ (R07618, EC 1.8.1.4). Catalysed by dihydrolipoyl dehydrogenase: AEM42_06135, AEM42_07905.
(7) Succinyl-CoA <=> Succinate. ATP + Succinate + CoA <=> ADP + Orthophosphate + Succinyl-CoA (R00405, EC 6.2.1.5). Catalysed by succinyl-CoA synthetase alpha subunit: AEM42_14195; succinyl-CoA synthetase beta subunit: sucC (AEM42_14200).
(8) Succinate <=> Fumarate. Quinone + Succinate <=> Hydroquinone + Fumarate (R02164, EC 1.3.5.1). Catalysed by succinate dehydrogenase flavoprotein subunit: AEM42_06100; succinate dehydrogenase iron-sulfur subunit: sdhB (AEM42_06105); succinate dehydrogenase cytochrome b subunit: AEM42_06090; succinate dehydrogenase membrane anchor subunit: AEM42_06095.
(9) Fumarate <=> (S)-Malate. (S)-Malate <=> Fumarate + H2O (R01082, EC 4.2.1.2). Catalysed by fumarate hydratase, class I: AEM42_13175.
(10) (S)-Malate <=> Oxaloacetate. (S)-Malate + NAD+ <=> Oxaloacetate + NADH + H+ (R00342, EC 1.1.1.37). Catalysed by malate dehydrogenase: AEM42_06000.

Methylcitrate cycle (module M00982, complete in this genome)
(1) Oxaloacetate + Propanoyl-CoA <=> 2-Methylcitrate. 2-Methylcitrate + CoA <=> Propanoyl-CoA + Oxaloacetate + H2O (R00931, EC 2.3.3.5). Catalysed by 2-methylcitrate synthase: AEM42_12695.
(2) 2-Methylcitrate => 2-Methyl-trans-aconitate. 2-Methylcitrate <=> 2-Methyl-trans-aconitate + H2O (R11263, EC 4.2.1.117). Catalysed by 2-methylcitrate dehydratase (2-methyl-trans-aconitate forming): AEM42_12700.
(3) 2-Methyl-trans-aconitate <=> (Z)-But-2-ene-1,2,3-tricarboxylate (R11264, EC 5.3.3.-). Catalysed by 2-methylaconitate isomerase: AEM42_07130, AEM42_12705.
(4) (Z)-But-2-ene-1,2,3-tricarboxylate <=> (2S,3R)-3-Hydroxybutane-1,2,3-tricarboxylate. (2S,3R)-3-Hydroxybutane-1,2,3-tricarboxylate <=> (Z)-But-2-ene-1,2,3-tricarboxylate + H2O (R04425, EC 4.2.1.99). Catalysed by aconitate hydratase A / 2-methylisocitrate dehydratase: acnA.
(5) (2S,3R)-3-Hydroxybutane-1,2,3-tricarboxylate <=> Succinate. (2S,3R)-3-Hydroxybutane-1,2,3-tricarboxylate <=> Pyruvate + Succinate (R00409, EC 4.1.3.30). Catalysed by methylisocitrate lyase: prpB (AEM42_12685).
(6) Succinate <=> Fumarate. Reaction R02164 (AEM42_06100, sdhB, AEM42_06090, AEM42_06095), as in step 8 of module M00009.
(7) Fumarate <=> (S)-Malate. Reaction R01082 (AEM42_13175), as in step 9 of module M00009.
(8) (S)-Malate <=> Oxaloacetate. Reaction R00342 (AEM42_06000), as in step 10 of module M00009.

Glycine cleavage system (module M00621, complete in this genome)
(1) Glycine + Lipoylprotein <=> [Protein]-S8-aminomethyldihydrolipoyllysine + CO2 (R03425, EC 1.4.4.2). Catalysed by glycine cleavage system P protein (glycine dehydrogenase): AEM42_07650.
(2) [Protein]-S8-aminomethyldihydrolipoyllysine + Tetrahydrofolate <=> Dihydrolipoylprotein + 5,10-Methylenetetrahydrofolate + Ammonia (R04125, EC 2.1.2.10). Catalysed by glycine cleavage system T protein (aminomethyltransferase): AEM42_07640.
(3) Dihydrolipoylprotein => Lipoylprotein. Dihydrolipoylprotein + NAD+ <=> Lipoylprotein + NADH + H+ (R03815, EC 1.8.1.4). Catalysed by dihydrolipoyl dehydrogenase: AEM42_06135, AEM42_07905.
(4) From the substrate of step 2: Glycine + Tetrahydrofolate => Ammonia + 5,10-Methylenetetrahydrofolate. Glycine + Tetrahydrofolate + NAD+ <=> 5,10-Methylenetetrahydrofolate + Ammonia + CO2 + NADH + H+ (R01221, EC 1.4.1.27). Catalysed by glycine cleavage system P protein (glycine dehydrogenase): AEM42_07650; dihydrolipoyl dehydrogenase: AEM42_06135, AEM42_07905; glycine cleavage system T protein (aminomethyltransferase): AEM42_07640; glycine cleavage system H protein: AEM42_07645.

Reductive pentose phosphate cycle (Calvin cycle) (module M00165, partly present)
(1) CO2 + D-Ribulose 1,5-bisphosphate => 3-Phospho-D-glycerate. Reaction R00024. No gene is listed for this step.
(2) 3-Phospho-D-glycerate <=> 3-Phospho-D-glyceroyl phosphate. Reaction R01512 (AEM42_00120), as in step 7 of module M00001.
(3) 3-Phospho-D-glyceroyl phosphate <=> D-Glyceraldehyde 3-phosphate. Reaction R01061 (gapA), as in step 6 of module M00001.
(4) D-Glyceraldehyde 3-phosphate <=> Glycerone phosphate. Reaction R01015 (AEM42_11885), as in step 5 of module M00001.
(5) D-Glyceraldehyde 3-phosphate + Glycerone phosphate <=> D-Fructose 1,6-bisphosphate. Reaction R01068 (AEM42_00105), as in step 4 of module M00001.
(6) D-Fructose 1,6-bisphosphate => D-Fructose 6-phosphate. Reaction R00762. No gene is listed for this step.
(7) D-Fructose 6-phosphate + D-Glyceraldehyde 3-phosphate <=> D-Erythrose 4-phosphate + D-Xylulose 5-phosphate (R01067, EC 2.2.1.1). Catalysed by transketolase: AEM42_00205, AEM42_00775.
(8) D-Erythrose 4-phosphate + Glycerone phosphate => Sedoheptulose 1,7-bisphosphate. Sedoheptulose 1,7-bisphosphate <=> Glycerone phosphate + D-Erythrose 4-phosphate (R01829, EC 4.1.2.13). Catalysed by fructose-bisphosphate aldolase, class II: AEM42_00105.
(9) From the product of step 7: D-Erythrose 4-phosphate + D-Fructose 6-phosphate <=> Sedoheptulose 7-phosphate + D-Glyceraldehyde 3-phosphate. Reaction R08575. No gene is listed for this step.
(10) From the product of step 8: Sedoheptulose 1,7-bisphosphate => Sedoheptulose 7-phosphate. Reaction R01845. No gene is listed for this step.
(11) Sedoheptulose 7-phosphate + D-Glyceraldehyde 3-phosphate <=> D-Ribose 5-phosphate + D-Xylulose 5-phosphate (R01641, EC 2.2.1.1). Catalysed by transketolase: AEM42_00205, AEM42_00775.
(12) D-Ribose 5-phosphate <=> D-Ribulose 5-phosphate (R01056, EC 5.3.1.6). Catalysed by ribose 5-phosphate isomerase A: AEM42_01180.
(13) From the product of step 11: D-Xylulose 5-phosphate <=> D-Ribulose 5-phosphate. D-Ribulose 5-phosphate <=> D-Xylulose 5-phosphate (R01529, EC 5.1.3.1). Catalysed by ribulose-phosphate 3-epimerase: AEM42_14540.
(14) D-Ribulose 5-phosphate => D-Ribulose 1,5-bisphosphate. Reaction R01523. No gene is listed for this step.

Pentose phosphate pathway (Pentose phosphate cycle) (module M00004, partly present)
(1) beta-D-Glucose 6-phosphate => D-Glucono-1,5-lactone 6-phosphate. beta-D-Glucose 6-phosphate + NADP+ <=> D-Glucono-1,5-lactone 6-phosphate + NADPH + H+ (R02736, EC 1.1.1.363, 1.1.1.49). Catalysed by glucose-6-phosphate 1-dehydrogenase: AEM42_03040. Alternatively: beta-D-Glucose 6-phosphate + NAD+ <=> D-Glucono-1,5-lactone 6-phosphate + NADH + H+ (R10907, EC 1.1.1.363). Catalysed by glucose-6-phosphate 1-dehydrogenase: AEM42_03040.
(2) D-Glucono-1,5-lactone 6-phosphate => 6-Phospho-D-gluconate. Reaction R02035. No gene is listed for this step.
(3) 6-Phospho-D-gluconate => D-Ribulose 5-phosphate. Reaction R01528 or R10221. No gene is listed for this step.
(4) D-Ribulose 5-phosphate <=> D-Xylulose 5-phosphate. Reaction R01529 (AEM42_14540), as in step 13 of module M00165.
(5) From the product of step 3: D-Ribulose 5-phosphate <=> D-Ribose 5-phosphate. Reaction R01056 (AEM42_01180), as in step 12 of module M00165.
(6) D-Ribose 5-phosphate + D-Xylulose 5-phosphate <=> Sedoheptulose 7-phosphate + D-Glyceraldehyde 3-phosphate. Reaction R01641 (AEM42_00205, AEM42_00775), as in step 11 of module M00165.
(7) Sedoheptulose 7-phosphate + D-Glyceraldehyde 3-phosphate <=> D-Erythrose 4-phosphate + D-Fructose 6-phosphate. Reaction R08575. No gene is listed for this step.
(8) D-Erythrose 4-phosphate + D-Xylulose 5-phosphate <=> D-Fructose 6-phosphate + D-Glyceraldehyde 3-phosphate. Reaction R01067 (AEM42_00205, AEM42_00775), as in step 7 of module M00165.
(9) D-Fructose 6-phosphate <=> alpha-D-Glucose 6-phosphate. Reaction R13199 (AEM42_06905), as in step 2 of module M00001.
(10) alpha-D-Glucose 6-phosphate <=> beta-D-Glucose 6-phosphate (R02739, EC 5.3.1.9). Catalysed by glucose-6-phosphate isomerase: AEM42_06905.

Formaldehyde assimilation, serine pathway (module M00346, partly present)
(1) Glycine => L-Serine. 5,10-Methylenetetrahydrofolate + Glycine + H2O <=> Tetrahydrofolate + L-Serine (R00945, EC 2.1.2.1). Catalysed by glycine hydroxymethyltransferase: glyA (AEM42_10960).
(2) L-Serine => Hydroxypyruvate. L-Serine + Glyoxylate <=> Hydroxypyruvate + Glycine (R00588, EC 2.6.1.45). Catalysed by alanine-glyoxylate transaminase / serine-glyoxylate transaminase / serine-pyruvate transaminase: AEM42_08580.
(3) Hydroxypyruvate => D-Glycerate. Reaction R01388. No gene is listed for this step.
(4) D-Glycerate => 2-Phospho-D-glycerate. D-Glycerate + ATP <=> 2-Phospho-D-glycerate + ADP (R08572, EC 2.7.1.165). Catalysed by glycerate 2-kinase: AEM42_14950.
(5) 2-Phospho-D-glycerate <=> Phosphoenolpyruvate. Reaction R00658 (eno), as in step 9 of module M00001.
(6) Phosphoenolpyruvate => Oxaloacetate. Reaction R00345. No gene is listed for this step.
(7) Oxaloacetate <=> (S)-Malate. Reaction R00342 (AEM42_06000), as in step 10 of module M00009.
(8) (S)-Malate => L-Malyl-CoA. Reaction R01256. No gene is listed for this step.
(9) L-Malyl-CoA <=> Glyoxylate. Reaction R00473. No gene is listed for this step.
(10) Glyoxylate => Glycine. Reaction R00588 (AEM42_08580), as in step 2 of module M00346.

Entner-Doudoroff pathway, glucose-6P => glyceraldehyde-3P + pyruvate (module M00008, partly present)
(1) beta-D-Glucose 6-phosphate => D-Glucono-1,5-lactone 6-phosphate. Reaction R02736 (AEM42_03040), as in step 1 of module M00004.
(2) D-Glucono-1,5-lactone 6-phosphate => 6-Phospho-D-gluconate. Reaction R02035. No gene is listed for this step.
(3) 6-Phospho-D-gluconate => 2-Dehydro-3-deoxy-6-phospho-D-gluconate. 6-Phospho-D-gluconate <=> 2-Dehydro-3-deoxy-6-phospho-D-gluconate + H2O (R02036, EC 4.2.1.12). Catalysed by phosphogluconate dehydratase: AEM42_03050.
(4) 2-Dehydro-3-deoxy-6-phospho-D-gluconate <=> D-Glyceraldehyde 3-phosphate + Pyruvate (R05605, EC 4.1.2.14). Catalysed by 2-dehydro-3-deoxyphosphogluconate aldolase / (4S)-4-hydroxy-2-oxoglutarate aldolase: AEM42_03045.

Serine biosynthesis, glycerate-3P => serine (module M00020, partly present)
(1) 3-Phospho-D-glycerate => 3-Phosphonooxypyruvate. Reaction R01513. No gene is listed for this step.
(2) 3-Phosphonooxypyruvate => O-Phospho-L-serine. O-Phospho-L-serine + 2-Oxoglutarate <=> 3-Phosphonooxypyruvate + L-Glutamate (R04173, EC 2.6.1.52). Catalysed by phosphoserine aminotransferase: AEM42_09995.
(3) O-Phospho-L-serine => L-Serine. O-Phospho-L-serine + H2O <=> L-Serine + Orthophosphate (R00582, EC 3.1.3.3). Catalysed by phosphoserine phosphatase: AEM42_13185.

Further reactions
* Acetyl-CoA => Malonyl-CoA. ATP + Acetyl-CoA + HCO3- <=> ADP + Orthophosphate + Malonyl-CoA (R00742, EC 6.4.1.2). Catalysed by acetyl-CoA carboxylase, biotin carboxylase subunit: AEM42_00915; acetyl-CoA carboxylase carboxyl transferase subunit alpha: AEM42_06795; acetyl-CoA carboxylase carboxyl transferase subunit beta: AEM42_06280; acetyl-CoA carboxylase biotin carboxyl carrier protein: AEM42_00920.
* 3-Hydroxypropionyl-CoA => Propenoyl-CoA. 3-Hydroxypropionyl-CoA <=> Propenoyl-CoA + H2O (R03045, EC 4.2.1.17). Catalysed by 3-hydroxyacyl-CoA dehydrogenase / enoyl-CoA hydratase / 3-hydroxybutyryl-CoA epimerase: AEM42_14450.
* L-erythro-3-Methylmalyl-CoA <=> 2-Methylfumaryl-CoA. L-erythro-3-Methylmalyl-CoA <=> 2-Methylfumaryl-CoA + H2O (R05076, EC 4.2.1.148). Catalysed by 2-methylfumaryl-CoA hydratase: AEM42_12675.
* Crotonoyl-CoA <=> (S)-3-Hydroxybutanoyl-CoA. (S)-3-Hydroxybutanoyl-CoA <=> Crotonoyl-CoA + H2O (R03026, EC 4.2.1.17). Catalysed by 3-hydroxyacyl-CoA dehydrogenase / enoyl-CoA hydratase / 3-hydroxybutyryl-CoA epimerase: AEM42_14450.
* (S)-3-Hydroxybutanoyl-CoA <=> Acetoacetyl-CoA. (S)-3-Hydroxybutanoyl-CoA + NAD+ <=> Acetoacetyl-CoA + NADH + H+ (R01975, EC 1.1.1.35). Catalysed by 3-hydroxyacyl-CoA dehydrogenase / enoyl-CoA hydratase / 3-hydroxybutyryl-CoA epimerase: AEM42_14450; 3-hydroxyacyl-CoA dehydrogenase: AEM42_14435.
* Acetoacetyl-CoA <=> Acetyl-CoA. 2 Acetyl-CoA <=> CoA + Acetoacetyl-CoA (R00238, EC 2.3.1.9). Catalysed by acetyl-CoA C-acetyltransferase: AEM42_09640, AEM42_14455.
* Pyruvate => Phosphoenolpyruvate. ATP + Pyruvate + H2O <=> AMP + Phosphoenolpyruvate + Orthophosphate (R00199, EC 2.7.9.2). Catalysed by pyruvate, water dikinase: AEM42_05390.
* Acetoacetyl-CoA <=> (R)-3-Hydroxybutanoyl-CoA. (R)-3-Hydroxybutanoyl-CoA + NADP+ <=> Acetoacetyl-CoA + NADPH + H+ (R01977, EC 1.1.1.36). Catalysed by acetoacetyl-CoA reductase: AEM42_09700, AEM42_09705.
* Glyoxylate + L-Glutamate => 2-Oxoglutarate + Glycine. Glycine + 2-Oxoglutarate <=> Glyoxylate + L-Glutamate (R00372, EC 2.6.1.44). Catalysed by alanine-glyoxylate transaminase / serine-glyoxylate transaminase / serine-pyruvate transaminase: AEM42_08580.
* Glyoxylate => Glycine. L-Alanine + Glyoxylate <=> Pyruvate + Glycine (R00369, EC 2.6.1.44). Catalysed by alanine-glyoxylate transaminase / serine-glyoxylate transaminase / serine-pyruvate transaminase: AEM42_08580.
* Acetate => Acetyl-CoA. ATP + Acetate + CoA <=> AMP + Diphosphate + Acetyl-CoA (R00235, EC 6.2.1.1). Catalysed by acetyl-CoA synthetase: AEM42_13155, AEM42_13165.
* Formate + Tetrahydrofolate => 10-Formyltetrahydrofolate. Tetrahydrofolate + Formate + ATP <=> ADP + Orthophosphate + 10-Formyltetrahydrofolate (R00943, EC 6.3.4.3). Catalysed by formate--tetrahydrofolate ligase: AEM42_14335.
* 10-Formyltetrahydrofolate => 5,10-Methenyltetrahydrofolate. 5,10-Methenyltetrahydrofolate + H2O <=> 10-Formyltetrahydrofolate + H+ (R01655, EC 3.5.4.9). Catalysed by methylenetetrahydrofolate dehydrogenase (NADP+) / methenyltetrahydrofolate cyclohydrolase: AEM42_07100.
* 5,10-Methenyltetrahydrofolate => 5,10-Methylenetetrahydrofolate. 5,10-Methylenetetrahydrofolate + NADP+ <=> 5,10-Methenyltetrahydrofolate + NADPH (R01220, EC 1.5.1.5). Catalysed by methylenetetrahydrofolate dehydrogenase (NADP+) / methenyltetrahydrofolate cyclohydrolase: AEM42_07100.
* 5,10-Methylenetetrahydrofolate => 5-Methyltetrahydrofolate. 5-Methyltetrahydrofolate + NAD+ <=> 5,10-Methylenetetrahydrofolate + NADH + H+ (R07168, EC 1.5.1.54). Catalysed by methylenetetrahydrofolate reductase (NADH): AEM42_13750.
* 3-Oxopropanoate => Acetyl-CoA. 3-Oxopropanoate + CoA + NAD+ <=> Acetyl-CoA + CO2 + NADH + H+ (R00705, EC 1.2.1.18, 1.2.1.27). Catalysed by malonate-semialdehyde dehydrogenase (acetylating) / methylmalonate-semialdehyde dehydrogenase: AEM42_09595.
* 3-Oxopropanoate => Acetyl-CoA. 3-Oxopropanoate + CoA + NADP+ <=> Acetyl-CoA + CO2 + NADPH + H+ (R00706, EC 1.2.1.18). Catalysed by malonate-semialdehyde dehydrogenase (acetylating) / methylmalonate-semialdehyde dehydrogenase: AEM42_09595.
* (S)-Malate <=> Pyruvate + CO2. (S)-Malate + NADP+ <=> Pyruvate + CO2 + NADPH + H+ (R00216, EC 1.1.1.40). Catalysed by malate dehydrogenase (oxaloacetate-decarboxylating)(NADP+): AEM42_06200.
* L-Serine => O-Acetyl-L-serine. L-Serine + Acetyl-CoA <=> O-Acetyl-L-serine + CoA (R00586, EC 2.3.1.30). Catalysed by serine O-acetyltransferase: AEM42_13540.
* D-Ribose 5-phosphate <=> 5-Phospho-alpha-D-ribose 1-diphosphate. ATP + D-Ribose 5-phosphate <=> AMP + 5-Phospho-alpha-D-ribose 1-diphosphate (R01049, EC 2.7.6.1). Catalysed by ribose-phosphate pyrophosphokinase: AEM42_00555, AEM42_03885.
* (S)-Malate <=> Acetyl-CoA + Glyoxylate. (S)-Malate + CoA <=> Acetyl-CoA + H2O + Glyoxylate (R00472, EC 2.3.3.9). Catalysed by malate synthase: AEM42_04285.
* Pyruvate => Acetyl-CoA. Pyruvate + CoA + NAD+ <=> Acetyl-CoA + CO2 + NADH + H+ (R00209, EC 1.2.1.104). Catalysed by pyruvate dehydrogenase E1 component: aceE (AEM42_07955); dihydrolipoyl dehydrogenase: AEM42_06135, AEM42_07905.
* 2-Oxoglutarate => Succinyl-CoA. 2-Oxoglutarate + CoA + NAD+ <=> Succinyl-CoA + CO2 + NADH + H+ (R08549, EC 1.2.1.105). Catalysed by 2-oxoglutarate dehydrogenase E1 component: sucA; dihydrolipoyl dehydrogenase: AEM42_06135, AEM42_07905; 2-oxoglutarate dehydrogenase E2 component (dihydrolipoamide succinyltransferase): AEM42_06125.
* alpha-D-Glucose 6-phosphate <=> beta-D-Fructose 6-phosphate (R02740, EC 5.3.1.9). Catalysed by glucose-6-phosphate isomerase: AEM42_06905.
* L-Serine => Ammonia + Pyruvate. L-Serine <=> Pyruvate + Ammonia (R00220, EC 4.3.1.17, 4.3.1.19). Catalysed by L-serine dehydratase: AEM42_00025; threonine dehydratase: AEM42_01185, AEM42_05435, AEM42_11070.
* Formate => CO2. Formate + NAD+ <=> H+ + CO2 + NADH (R00519, EC 1.17.1.9). Catalysed by formate dehydrogenase major subunit: AEM42_09025, AEM42_14170; formate dehydrogenase iron-sulfur subunit: AEM42_09030; formate dehydrogenase subunit gamma: AEM42_09040; formate dehydrogenase beta subunit: AEM42_14180.
* D-Glucono-1,5-lactone => D-Gluconic acid. D-Glucono-1,5-lactone + H2O <=> D-Gluconic acid (R01519, EC 3.1.1.17). Catalysed by gluconolactonase: AEM42_02525.

Modules complete in this genome
* Citrate cycle, first carbon oxidation, oxaloacetate => 2-oxoglutarate (M00010)
* Citrate cycle, second carbon oxidation, 2-oxoglutarate => oxaloacetate (M00011)
* Glycolysis, core module involving three-carbon compounds (M00002)
* PRPP biosynthesis, ribose-5P => PRPP (M00005)
* Glycolysis (Embden-Meyerhof pathway), glucose => pyruvate (M00001)
* Citrate cycle (TCA cycle, Krebs cycle) (M00009)
* Glycine cleavage system (M00621)
* Methylcitrate cycle (M00982)
